AGORA2 Streptococcus agalactiae CCUG 44050: Citric acid cycle
Organism: Streptococcus agalactiae CCUG 44050
4 reactions and 3 genes.

1. fumarate reductase (FRD3), EC 1.3.99.1
   2-Demethylmenaquinol 8 + Fumarate → 2-Demethylmenaquinone 8 + Succinate  (cytosol)

2. fumarate reductase (FRD7), EC 1.3.99.1
   Fumarate + Ubiquinol-8 → Ubiquinone-8 + Succinate  (cytosol)

3. Malate Dehydrogenase (MDH), EC 1.1.1.299, 1.1.1.37
   L-malate + Nicotinamide adenine dinucleotide ⇌ proton + Nicotinamide adenine dinucleotide - reduced + Oxaloacetate  (cytosol)
   Genes: WP_001293705.1 or WP_001293705.1

4. ITP oxaloacetate carboxy lyase adding ITP phosphoenolpyruvate forming, irreversible (OAACLi)
   ITP(3-) + Oxaloacetate → Carbon dioxide + IDP(3-) + Phosphoenolpyruvate  (cytosol)
   Genes: SAG0068_RS120125 or WP_000595814.1

Genes: WP_001293705.1, SAG0068_RS120125, WP_000595814.1